Organism: Escherichia coli W
Category: Metabolite Pathway / Metabolic

Summary
Palmitate is synthesized by stepwise condensation of C2 units to a growing acyl chain. Each elongation cycle results in the addition of two carbons to the acyl chain, and consists of four separate reactions. The pathway starts with acetyl-CoA interacting with hydrogen carbonate through an ATP driven acetyl-CoA carboxylase resulting in a phosphate, an ADP , a hydrogen ion and a malonyl-CoA. The latter compound interacts with a holo-[acp] through a malonyl-CoA-ACP transacylase resulting in a CoA and a malonyl-[acp]. This compound interacts with hydrogen ion, acetyl-CoA through a KASIII resulting in a CoA, carbon dioxide and an acetoacetyl-[acp]. The latter compound interacts with a hydrogen ion through a NADPH driven 3-oxoacyl-[acyl-carrier-protein] reductase resulting in an NADP and a (R) 3-Hydroxybutanoyl-[acp](1). This compound is then dehydrated by a 3-hydroxyacyl-[acyl-carrier-protein] dehydratase resulting in the release of water and a crotonyl-[acp](2). The crotonyl-[acp] interacts with a hydrogen ion through a NADH enoyl-[acyl-carrier-protein] reductase(NAD) resulting in NAD and a butyryl-[acp](3). The butyryl-[acp] interacts with a hydrogen ion, a malonyl-[acp] through a KASI resulting in a holo-[acp],carbon dioxide and a 3-oxo-hexanoyl-[acp](4). The 3-oxo-hexanoyl-[acp] interacts with a hydrogen ion through a NADPH driven 3-oxoacyl-[acyl-carrier-protein] reductase resulting in an NADP and a (R) 3-Hydroxyhexanoyl-[acp](1). This compound is then dehydrated by a 3-hydroxyacyl-[acyl-carrier-protein] dehydratase resulting in the release of water and a trans hex-2-enoyl-[acp](2). The trans hex-2-enoyl-[acp] interacts with a hydrogen ion through a NADH enoyl-[acyl-carrier-protein] reductase(NAD) resulting in NAD and a hexanoyl-[acp](3). The hexanoyl-[acp] interacts with a hydrogen ion, a malonyl-[acp] through a KASI resulting in a holo-[acp],carbon dioxide and a 3-oxo-octanoyl-[acp](4). The 3-oxo-octanoyl-[acp] interacts with a hydrogen ion through a NADPH driven 3-oxoacyl-[acyl-carrier-protein] reductase resulting in an NADP and a (R) 3-Hydroxyoctanoyl-[acp](1). This compound is then dehydrated by a 3-hydroxyacyl-[acyl-carrier-protein] dehydratase resulting in the release of water and a trans oct-2-enoyl-[acp](2). The trans oct-2-enoyl-[acp] interacts with a hydrogen ion through a NADH enoyl-[acyl-carrier-protein] reductase(NAD) resulting in NAD and a octanoyl-[acp](3). The octanoyl-[acp] interacts with a hydrogen ion, a malonyl-[acp] through a KASI resulting in a holo-[acp],carbon dioxide and a 3-oxo-decanoyl-[acp](4). The 3-oxo-decanoyl-[acp] interacts with a hydrogen ion through a NADPH driven 3-oxoacyl-[acyl-carrier-protein] reductase resulting in an NADP and a (R) 3-Hydroxydecanoyl-[acp](1). This compound is then dehydrated by a 3-hydroxyacyl-[acyl-carrier-protein] dehydratase resulting in the release of water and a trans-delta2-decenoyl-[acp](2). The a trans-delta2-decenoyl-[acp] interacts with a hydrogen ion through a NADH enoyl-[acyl-carrier-protein] reductase(NAD) resulting in NAD and a decanoyl-[acp](3). The decanoyl-[acp] interacts with a malonyl-[acp] through a KASI resulting in a holo-[acp],carbon dioxide and a 3-oxo-dodecanoyl-[acp](4). The 3-oxo-dodecanoyl-[acp ]interacts with a hydrogen ion through a NADPH driven 3-oxoacyl-[acyl-carrier-protein] reductase resulting in an NADP and a (R) 3-Hydroxydodecanoyl-[acp](1). This compound is then dehydrated by a 3-hydroxyacyl-[acyl-carrier-protein] dehydratase resulting in the release of water and a trans dodec-2-enoyl-[acp](2). The trans dodec-2-enoyl-[acp] interacts with a hydrogen ion through a NADH enoyl-[acyl-carrier-protein] reductase(NAD) resulting in NAD and a dodecanoyl-[acp](3). This compound can either react with water spontaneously resulting in a hydrogen ion, a holo-[acp] and a dodecanoic acid or it interacts with a hydrogen ion, a malonyl-[acp] through a KASI resulting in a holo-[acp],carbon dioxide and a 3-oxo-myristoyl-[acp](4). The 3-oxo-myristoyl-[acp] interacts with a hydrogen ion through a NADPH driven 3-oxoacyl-[acyl-carrier-protein] reductase resulting in an NADP and a (3R) 3-Hydroxymyristoyl-[acp](1). This compound is then dehydrated by a 3-hydroxyacyl-[acyl-carrier-protein] dehydratase resulting in the release of water and a trans tetradec-2-enoyl-[acp](2). This compound interacts with a hydrogen ion, through a NADH-driven KASI resulting in a NAD and a myristoyl-[acp]. Myristoyl-[acp] with a hydrogen ion, a malonyl-[acp] through a KASI resulting in a holo-[acp],carbon dioxide and a 3-oxo-palmitoyl-[acp](4). The 3-oxo-palmitoyl-[acp] interacts with a hydrogen ion through a NADPH driven 3-oxoacyl-[acyl-carrier-protein] reductase resulting in an NADP and a (3R) 3-Hydroxypalmitoyl-[acp](1). This compound is then dehydrated by a 3-hydroxyacyl-[acyl-carrier-protein] dehydratase resulting in the release of water and a trans hexadecenoyl-[acp](2). The trans hexadecenoyl-[acp] interacts with a hydrogen ion through a NADH enoyl-[acyl-carrier-protein] reductase(NAD) resulting in NAD and a palmitoyl-[acp](3). Palmitoyl then reacts with water spontaneously resulting in a hydrogen ion, a holo-[acp] and palmitic acid. No integral membrane protein required for long chain fatty acid uptake has been identified in E. coli. The transport of long chain fatty acids across the cytoplasmic membrane is dependent on fatty acyl-CoA synthetase. An energised membrane is necessary for fatty acid transport and it has been suggested that uncharged fatty acids flip across the inner membrane by diffusion.

References
PMID 1355089, PMID 9339543, PMID 9278503, PMID 3040739

Pathway: Palmitate Biosynthesis 2 (SMP0566971)